Ascorbate and aldarate metabolism - Leptospirillum ferriphilum YSK
KEGG pathway lfp00053
Organism: Leptospirillum ferriphilum YSK (Prokaryotes > Bacteria > Nitrospirota > Leptospirillum)
The steps and any description are KEGG's general ones. This genome's genes are matched to them by orthology.
Class: Metabolism > Carbohydrate metabolism

[UDP-GlcA/GalA biosynthesis, UDP-Glc => UDP-GlcA => UDP-GalA (module M00999, complete in this genome)]
1. UDP-glucose => UDP-glucuronate. UDP-glucose + H2O + 2 NAD+ <=> UDP-glucuronate + 2 NADH + 2 H+ (R00286, EC 1.1.1.22). Catalysed by UDPglucose 6-dehydrogenase: Y981_07140.
2. UDP-glucuronate <=> UDP-D-galacturonate (R01385, EC 5.1.3.6). Catalysed by UDP-glucuronate 4-epimerase: Y981_03390.

[Modules complete in this genome]
* UDP-GlcA/GalA biosynthesis, UDP-Glc => UDP-GlcA => UDP-GalA (M00999)
